Tryptophan metabolism in Staphylococcus aureus subsp. aureus 6850
Subsystem of 1392476.3 (emmamglass/PATHGENN), a genome-scale metabolic model of Staphylococcus aureus subsp. aureus 6850. It holds 10 reactions and 13 genes.
The model file names no subsystems; reactions are grouped by the subsystem or pathway that their identifiers have in BiGG, VMH, KEGG or MetaCyc, so a group may be only a fragment of its pathway.
The model names genes by KEGG entries, such as slq:M495_15760. These are probably homologs, not this organism's own genes.

reaction | equation | compartment | EC | gene rule | PMID
rxn34212_c: Arylformamidase | N-Formylkynurenine + H2O <-> Formate + L-Kynurenine + H+ | cytosol | 3.5.1.9 | slq:M495_15760 or smu:SMU_1172c | -
rxn03362_c: Aryl-formylamine amidohydrolase | 5-Hydroxy-N-formylkynurenine + H2O <-> 5-Hydroxykynurenine + Formate + H+ | cytosol | 3.5.1.9 | slq:M495_15760 or smu:SMU_1172c | -
rxn00729_c: N-Formylanthranilate amidohydrolase | Formylanthranilate + H2O <-> Anthranilate + Formate + H+ | cytosol | 3.5.1.9 | slq:M495_15760 or smu:SMU_1172c | -
rxn11962_c: Hydorogen-peroxide:hydrogen-peroxide oxidoreductase | 2 3-Hydroxyanthranilate + 4 O2 -> 2 O2- + Cinnavalininate + 2 H2O2 + 2 H+ | cytosol | 1.11.1.21, 1.11.1.6 | rsa:RSal33209_0845 or sau:SA1170 | -
rxn38702_c: Indole Acetamide Hydrolase | Indole-3-acetamide + H2O -> Indoleacetate + NH3 | cytosol | 3.5.1.4 | lagg:B0E33_10030 or suu:M013TW_2651 or vei:Veis_0353 | -
rxn31901_c: Indole-3-acetaldehyde:NAD+ oxidoreductase | H2O + NAD + Indoleacetaldehyde <-> NADH + 2 H+ + Indoleacetate | cytosol | 1.2.1.3 | sue:SAOV_0114 or saue:RSAU_001960 or sue:SAOV_2023 | -
rxn02084_c: Acetyl-CoA:aralkylamine N-acetyltransferase | Serotonin + Acetyl-CoA -> N-Acetylserotonin + CoA + H+ | cytosol | 2.3.1.87 | dto:TOL2_C19160 | -
rxn18925_c: Indolepyruvate Decarboxylase | Indolepyruvate + H+ <-> Indoleacetaldehyde + CO2 | cytosol | 4.1.1.43, 4.1.1.74 | schr:DWB92_02035 | -
rxn33432_c: 5-Hydroxyindoleacetaldehyde:NAD+ oxidoreductase | 5-Hydroxyindoleacetaldehyde + H2O + NAD <-> 5-Hydroxyindoleacetate + NADH + 2 H+ | cytosol | 1.2.1.3 | sue:SAOV_0114 or saue:RSAU_001960 or sue:SAOV_2023 | -
rxn33618_c: 2-Oxoadipate Dehydrogenase Complex | NAD + CoA + 2-Oxoadipate <-> NADH + CO2 + Glutaryl-CoA | cytosol | 1.2.4.2, 1.8.1.4, 2.3.1.61 | suu:M013TW_1358 | -

Genes: slq:M495_15760, smu:SMU_1172c, rsa:RSal33209_0845, sau:SA1170, lagg:B0E33_10030, suu:M013TW_2651, vei:Veis_0353, dto:TOL2_C19160, schr:DWB92_02035, sue:SAOV_0114, saue:RSAU_001960, sue:SAOV_2023, suu:M013TW_1358